Cardiolipin Biosynthesis CL(16:0/16:1(9Z)/18:1(9Z)/22:0) (SMP0098346, PW099369)

Organism: Drosophila melanogaster
Category: Metabolite Pathway / Metabolic

Summary:
Cardiolipin (CL) is an important component of the inner mitochondrial membrane where it constitutes about 20% of the total lipid composition. It is essential for the optimal function of numerous enzymes that are involved in mitochondrial energy metabolism (Wikipedia). Cardiolipin biosynthesis occurs mainly in the mitochondria, but there also exists an alternative synthesis route for CDP-diacylglycerol that takes place in the endoplasmic reticulum. This second route may supplement this pathway. All membrane-localized enzymes are coloured dark green in the image. First, dihydroxyacetone phosphate (or glycerone phosphate) from glycolysis is used by the cytosolic enzyme glycerol-3-phosphate dehydrogenase [NAD(+)] to synthesize sn-glycerol 3-phosphate. Second, the mitochondrial outer membrane enzyme glycerol-3-phosphate acyltransferase esterifies an acyl-group to the sn-1 position of sn-glycerol 3-phosphate to form 1-acyl-sn-glycerol 3-phosphate (lysophosphatidic acid or LPA). Third, the enzyme 1-acyl-sn-glycerol-3-phosphate acyltransferase converts LPA into phosphatidic acid (PA or 1,2-diacyl-sn-glycerol 3-phosphate) by esterifying an acyl-group to the sn-2 position of the glycerol backbone. PA is then transferred to the inner mitochondrial membrane to continue cardiolipin synthesis. Fourth, magnesium-dependent phosphatidate cytidylyltransferase catalyzes the conversion of PA into CDP-diacylglycerol. Fifth, CDP-diacylglycerol--glycerol-3-phosphate 3-phosphatidyltransferase synthesizes phosphatidylglycerophosphate (PGP). Sixth, phosphatidylglycerophosphatase and protein-tyrosine phosphatase dephosphorylates PGP to form phosphatidylglycerol (PG). Last, cardiolipin synthase catalyzes the synthesis of cardiolipin by transferring a phosphatidyl group from a second CDP-diacylglycerol to PG. It requires a divalent metal cation cofactor.

Reactions:
1. NADH + Dihydroxyacetone phosphate + Hydrogen Ion => NAD + Glycerol 3-phosphate; catalyst: Glycerol-3-phosphate dehydrogenase [NAD(+)], cytoplasmic (Gpdh)
2. Palmityl-CoA + Glycerol 3-phosphate => Coenzyme A + LPA(16:0/0:0); catalyst: BcDNA.GH07066 (mino)
3. LPA(16:0/0:0) + Palmitoleyl-CoA => Coenzyme A + PA(16:0/16:1(9Z)); catalyst: 1-acyl-sn-glycerol-3-phosphate acyltransferase (Agpat1)
4. Transport: PA(16:0/16:1(9Z)) [Mitochondrial Outer Membrane] => PA(16:0/16:1(9Z)) [Mitochondrial Inner Membrane]
5. Cytidine triphosphate + PA(16:0/16:1(9Z)) => CDP-DG(16:0/16:1(9Z)) + Pyrophosphate; catalyst: Phosphatidate cytidylyltransferase (CdsA-RA); EC 2.7.7.41
6. CDP-DG(16:0/16:1(9Z)) + Glycerol 3-phosphate => PGP(16:0/16:1(9Z)) + Cytidine monophosphate; catalyst: CDP-diacylglycerol--glycerol-3-phosphate 3-phosphatidyltransferase (PL D); EC 2.7.8.5
7. PGP(16:0/16:1(9Z)) + Water => PG(16:0/16:1(9Z)) + Phosphate; catalyst: Phosphatidylglycerophosphatase and protein-tyrosine phosphatase 1 (PTPMT1)
8. PG(16:0/16:1(9Z)) + CDP-DG(18:1(9Z)/22:0) => CL(16:0/16:1(9Z)/18:1(9Z)/22:0) + Cytidine monophosphate; catalyst: Probable cardiolipin synthase (CMP-forming) (CLS)

Linked pathways:
Glycolysis via Dihydroxyacetone phosphate

Proteins:
Phosphatidate cytidylyltransferase (CdsA-RA, B6IDT4); BcDNA.GH07066 (mino, Q9Y137); 1-acyl-sn-glycerol-3-phosphate acyltransferase (Agpat1, Q9VYJ4); Glycerol-3-phosphate dehydrogenase [NAD(+)], cytoplasmic (Gpdh, Q9VML0); CDP-diacylglycerol--glycerol-3-phosphate 3-phosphatidyltransferase (PL D, Q9VE36); Phosphatidylglycerophosphatase and protein-tyrosine phosphatase 1 (PTPMT1, Q9VCI6); Probable cardiolipin synthase (CMP-forming) (CLS, Q9VBN4)

Metabolites:
CDP-DG(16:0/16:1(9Z)); CDP-DG(18:1(9Z)/22:0); CL(16:0/16:1(9Z)/18:1(9Z)/22:0); Coenzyme A; Cytidine monophosphate; Cytidine triphosphate; Dihydroxyacetone phosphate; Glycerol 3-phosphate; Hydrogen Ion; LPA(16:0/0:0); NAD; NADH; PA(16:0/16:1(9Z)); PG(16:0/16:1(9Z)); PGP(16:0/16:1(9Z)); Palmitoleyl-CoA; Palmityl-CoA; Phosphate; Pyrophosphate; Water

References:
PMID 21676256, PMID 22409430, PMID 21985965, PMID 10731132, PMID 12537568, PMID 12537572